One subsystem of m9-EX_glyc_e:5.0-deletion_Ar2Context_Model (extrevaro/e-merlin), a genome-scale metabolic model of Escherichia coli str. K-12 substr. MG1655: 37 reactions and 14 genes.
The model file names no subsystems; reactions are grouped by the subsystem or pathway that their identifiers have in BiGG, VMH, KEGG or MetaCyc, so a group may be only a fragment of its pathway.

- 3-Oxooctadecanoyl-CoA + CoA ⇌ Acetyl-CoA + Palmitoyl-CoA (n-C16:0CoA) in the cytosol. Acetyl-CoA acyltransferase (hexadecanoyl-CoA), (r), encoded by fadI or fadA.
- 2 Acetyl-CoA ⇌ Acetoacetyl-CoA + CoA in the cytosol. Acetyl-CoA C-acetyltransferase (EC 2.3.1.9), encoded by atoB or fadI or fadA.
- Acetoacetyl-CoA + H+ + NADH ⇌ (S)-3-Hydroxybutanoyl-CoA + NAD+ in the cytosol. 3-hydroxyacyl-CoA dehydrogenase (acetoacetyl-CoA) (EC 1.1.1.35), encoded by fadJ or fadB.
- (S)-3-Hydroxybutanoyl-CoA ⇌ Crotonoyl-CoA + H2O in the cytosol. 3-hydroxyacyl-CoA dehydratase (3-hydroxybutanoyl-CoA) (EC 4.2.1.150, 4.2.1.17, 4.2.1.55), encoded by fadJ or fadB.
- FAD + Butanoyl-CoA ⇌ FADH2 + Crotonoyl-CoA in the cytosol. Acyl-CoA dehydrogenase (butanoyl-CoA) (EC 1.3.3.6, 1.3.8.1, 1.3.8.7), encoded by fadE.
- Acetyl-CoA + Butanoyl-CoA ⇌ 3-Oxohexanoyl-CoA + CoA in the cytosol. Acetyl-CoA C-acyltransferase (butanoyl-CoA) (r) (EC 2.3.1.16, 2.3.1.9), encoded by fadI or fadA.
- 3-Oxohexanoyl-CoA + H+ + NADH ⇌ (S)-3-Hydroxyhexanoyl-CoA + NAD+ in the cytosol. 3-hydroxyacyl-CoA dehydrogenase (3-oxohexanoyl-CoA) (EC 1.1.1.211, 1.1.1.35), encoded by fadJ or fadB.
- (S)-3-Hydroxyhexanoyl-CoA ⇌ H2O + Trans-Hex-2-enoyl-CoA in the cytosol. 3-hydroxyacyl-CoA dehydratase (3-hydroxyhexanoyl-CoA) (EC 4.2.1.17, 4.2.1.74), encoded by fadJ or fadB.
- FAD + Hexanoyl-CoA (n-C6:0CoA) ⇌ FADH2 + Trans-Hex-2-enoyl-CoA in the cytosol. Acyl-CoA dehydrogenase (hexanoyl-CoA) (EC 1.3.99.3), encoded by fadE.
- Acetyl-CoA + Hexanoyl-CoA (n-C6:0CoA) ⇌ 3-Oxooctanoyl-CoA + CoA in the cytosol. Acetyl-CoA C-acyltransferase (hexanoyl-CoA) (r) (EC 2.3.1.9), encoded by fadI or fadA.
- 3-Oxooctanoyl-CoA + H+ + NADH ⇌ (S)-3-Hydroxyoctanoyl-CoA + NAD+ in the cytosol. 3-hydroxyacyl-CoA dehydrogenase (3-oxooctanoyl-CoA) (EC 1.1.1.211, 1.1.1.35), encoded by fadJ or fadB.
- (S)-3-Hydroxyoctanoyl-CoA ⇌ H2O + Trans-Oct-2-enoyl-CoA in the cytosol. 3-hydroxyacyl-CoA dehydratase (3-hydroxyoctanoyl-CoA) (EC 4.2.1.17, 4.2.1.74), encoded by fadJ or fadB.
- FAD + Octanoyl-CoA (n-C8:0CoA) ⇌ FADH2 + Trans-Oct-2-enoyl-CoA in the cytosol. Acyl-CoA dehydrogenase (octanoyl-CoA) (EC 1.3.3.6, 1.3.8.7, 1.3.8.8), encoded by fadE.
- Acetyl-CoA + Octanoyl-CoA (n-C8:0CoA) ⇌ 3-Oxodecanoyl-CoA + CoA in the cytosol. Acetyl-CoA C-acyltransferase (octanoyl-CoA) (r) (EC 2.3.1.16, 2.3.1.9), encoded by fadI or fadA.
- 3-Oxodecanoyl-CoA + H+ + NADH ⇌ (S)-3-Hydroxydecanoyl-CoA + NAD+ in the cytosol. 3-hydroxyacyl-CoA dehydrogenase (3-oxodecanoyl-CoA) (EC 1.1.1.211, 1.1.1.35), encoded by fadJ or fadB.
- (S)-3-Hydroxydecanoyl-CoA ⇌ Trans-Dec-2-enoyl-CoA + H2O in the cytosol. 3-hydroxyacyl-CoA dehydratase (3-hydroxydecanoyl-CoA) (EC 4.2.1.17, 4.2.1.74), encoded by fadJ or fadB.
- FAD + Decanoyl-CoA (n-C10:0CoA) ⇌ FADH2 + Trans-Dec-2-enoyl-CoA in the cytosol. Acyl-CoA dehydrogenase (decanoyl-CoA) (EC 1.3.99.3), encoded by fadE.
- Acetyl-CoA + Decanoyl-CoA (n-C10:0CoA) ⇌ 3-Oxododecanoyl-CoA + CoA in the cytosol. Acetyl-CoA C-acyltransferase (decanoyl-CoA) (r) (EC 2.3.1.9), encoded by fadI or fadA.
- 3-Oxododecanoyl-CoA + H+ + NADH ⇌ (S)-3-Hydroxydodecanoyl-CoA + NAD+ in the cytosol. 3-hydroxyacyl-CoA dehydrogenase (3-oxododecanoyl-CoA) (EC 1.1.1.211, 1.1.1.35), encoded by fadJ or fadB.
- (S)-3-Hydroxydodecanoyl-CoA ⇌ Trans-Dodec-2-enoyl-CoA + H2O in the cytosol. 3-hydroxyacyl-CoA dehydratase (3-hydroxydodecanoyl-CoA) (EC 4.2.1.17, 4.2.1.74), encoded by fadJ or fadB.
- FAD + Dodecanoyl-CoA (n-C12:0CoA) ⇌ FADH2 + Trans-Dodec-2-enoyl-CoA in the cytosol. Acyl-CoA dehydrogenase (dodecanoyl-CoA) (EC 1.3.3.6, 1.3.8.7, 1.3.8.8), encoded by fadE.
- Acetyl-CoA + Dodecanoyl-CoA (n-C12:0CoA) ⇌ 3-Oxotetradecanoyl-CoA + CoA in the cytosol. Acetyl-CoA C-acyltransferase (dodecanoyl-CoA) (r) (EC 2.3.1.16, 2.3.1.9), encoded by fadI or fadA.
- 3-Oxotetradecanoyl-CoA + H+ + NADH ⇌ (S)-3-Hydroxytetradecanoyl-CoA + NAD+ in the cytosol. 3-hydroxyacyl-CoA dehydrogenase (3-oxotetradecanoyl-CoA) (EC 1.1.1.211, 1.1.1.35), encoded by fadJ or fadB.
- (S)-3-Hydroxytetradecanoyl-CoA ⇌ H2O + Trans-Tetradec-2-enoyl-CoA in the cytosol. 3-hydroxyacyl-CoA dehydratase (3-hydroxytetradecanoyl-CoA) (EC 4.2.1.17, 4.2.1.74), encoded by fadJ or fadB.
- FAD + Tetradecanoyl-CoA (n-C14:0CoA) ⇌ FADH2 + Trans-Tetradec-2-enoyl-CoA in the cytosol. Acyl-CoA dehydrogenase (tetradecanoyl-CoA) (EC 1.3.3.6, 1.3.8.7, 1.3.8.8), encoded by fadE.
- Acetyl-CoA + Tetradecanoyl-CoA (n-C14:0CoA) ⇌ 3-Oxohexadecanoyl-CoA + CoA in the cytosol. Acetyl-CoA C-acyltransferase (tetradecanoyl-CoA) (r) (EC 2.3.1.155, 2.3.1.16, 2.3.1.9), encoded by fadI or fadA.
- 3-Oxohexadecanoyl-CoA + H+ + NADH ⇌ (S)-3-Hydroxyhexadecanoyl-CoA + NAD+ in the cytosol. 3-hydroxyacyl-CoA dehydrogenase (3-oxohexadecanoyl-CoA) (EC 1.1.1.211, 1.1.1.35), encoded by fadJ or fadB.
- (S)-3-Hydroxyhexadecanoyl-CoA ⇌ H2O + Trans-Hexadec-2-enoyl-CoA in the cytosol. 3-hydroxyacyl-CoA dehydratase (3-hydroxyhexadecanoyl-CoA) (EC 4.2.1.17, 4.2.1.74), encoded by fadJ or fadB.
- FAD + Palmitoyl-CoA (n-C16:0CoA) ⇌ FADH2 + Trans-Hexadec-2-enoyl-CoA in the cytosol. Acyl-CoA dehydrogenase (hexadecanoyl-CoA) (EC 1.3.3.6, 1.3.8.7, 1.3.8.8), encoded by fadE.
- Hexadecenoyl-CoA (n-C16:1CoA) ⇌ Trans-Hexadec-2-enoyl-CoA in the cytosol. 3-cis-2-trans-enoyl-CoA isomerase (EC 5.3.3.8), encoded by fadB.
- Acetyl-CoA + ATP C10H12N5O13P3 + Bicarbonate → ADP C10H12N5O10P2 + Malonyl CoA C24H33N7O19P3S + H+ + Phosphate in the cytosol. Acetyl-CoA carboxylase (EC 6.4.1.2), encoded by accA and accD and accB and accC.
- Acyl carrier protein + Malonyl CoA C24H33N7O19P3S ⇌ CoA + Malonyl-[acyl-carrier protein] in the cytosol. Malonyl-CoA-ACP transacylase (EC 2.3.1.-, 2.3.1.0, 2.3.1.39), encoded by fabD and acpP.
- Acetyl-ACP + Malonyl-[acyl-carrier protein] + H+ → Acyl carrier protein + Acetoacetyl-ACP + CO2 in the cytosol. Beta-ketoacyl-ACP synthase (EC 2.3.1.-, 2.3.1.179, 2.3.1.180), encoded by fabF or fabB.
- Malonyl-[acyl-carrier protein] + H+ → Acetyl-ACP + CO2 in the cytosol. Malonyl-ACP decarboxylase (EC 2.3.1, 4.1.1.87), encoded by fabB.
- Octadecenoyl-CoA (n-C18:1CoA) ⇌ Trans-Octadec-2-enoyl-CoA in the cytosol. 3-cis-2-trans-enoyl-CoA isomerase (EC 5.3.3.8), encoded by fadB.
- (S)-3-Hydroxyoctadecanoyl-CoA ⇌ Trans-Octadec-2-enoyl-CoA + H2O in the cytosol. 3-hydroxyacyl-CoA dehydratase (3-hydroxyoctadecanoyl-CoA) (EC 4.2.1.134, 4.2.1.17), encoded by fadJ or fadB.
- 3-Oxooctadecanoyl-CoA + H+ + NADH ⇌ (S)-3-Hydroxyoctadecanoyl-CoA + NAD+ in the cytosol. 3-hydroxyacyl-CoA dehydrogenase (3-oxooctadecanoyl-CoA), peroxisomal (EC 1.1.1.35), encoded by fadJ or fadB.

Genes: atoB, fadI, fadA, accA, accD, accB, accC, fadE, fadB, fadJ, fabF, fabB, fabD, acpP

Subsystem: Membrane Lipid Metabolism